One subsystem of AGORA2 Moraxella catarrhalis BC7, a genome-scale metabolic model of Moraxella catarrhalis BC7, version 2.01: 4 reactions and 6 genes.
Reactions are grouped by the subsystem they have in other AGORA2 strains.

1. 2-dehydro-3-deoxy-6-phosphogalactonate aldolase, EC 4.1.2.21
   2-Dehydro-3-deoxy-D-galactonate 6-phosphate <=> Glyceraldehyde 3-phosphate + Pyruvate  (cytoplasm)
   Genes: E9S_RS04830 or folB [WP_003658249.1]

2. UTP-Glucose-1-Phosphate Uridylyltransferase, EC 2.7.7.9
   D-Glucose 1-phosphate + H+ + UTP <=> Diphosphate + UDPglucose  (cytoplasm)
   Genes: E9S_RS00895 or WP_013108248.1

3. UDPglucose 4-Epimerase, EC 5.1.3.2
   UDPglucose <=> UDP-D-galactose(2-)  (cytoplasm)
   Genes: E9S_RS00865

4. 1,4-Lactone hydroxyacylhydrolase
   1,4-Lactone + H2O <=> 4-Hydroxyacid + H+  (cytoplasm)
   Genes: WP_003657021.1

Subsystem: Galactose metabolism